GCA_001729785.1 (dienerlab/2026_strain_course): pyruvate fermentation to ethanol III
Organism: an organism or community that the file does not name
21 reactions and 11 genes.

- NAD + Ethanol ⇌ H+ + NADH + Acetaldehyde in the cytosol. Ethanol:NAD+ oxidoreductase (EC 1.1.1.1), encoded by CP017183_1_1152 or CP017183_1_2085 or CP017183_1_2221 or CP017183_1_2424 or CP017183_1_4234.
- NAD + CoA + Acetaldehyde ⇌ H+ + NADH + Acetyl-CoA in the cytosol. acetaldehyde:NAD+ oxidoreductase (CoA-acetylating) (EC 1.2.1.10), encoded by CP017183_1_2424.
- H+ + CO2 + Acetyl-CoA + 2 Reducedferredoxin ⇌ Pyruvate + CoA + 2 Oxidizedferredoxin in the cytosol. pyruvate ferredoxin oxidoreductase (EC 1.2.7.1), no gene assigned.
- NAD + Glycerol ⇌ H+ + NADH + D-Glyceraldehyde in the cytosol. Glycerol:NAD+ oxidoreductase (EC 1.1.1.1), encoded by CP017183_1_1152 or CP017183_1_2085 or CP017183_1_2157 or CP017183_1_2160 or CP017183_1_2221 or CP017183_1_2424 or CP017183_1_3032 or CP017183_1_3636 or CP017183_1_3647 or CP017183_1_4234 or CP017183_1_813.
- NAD + CoA + Butanal ⇌ H+ + NADH + Butyryl-CoA in the cytosol. butanal:NAD+ oxidoreductase (CoA-acylating) (EC 1.2.1.10), encoded by CP017183_1_2424.
- NAD + Retinol ⇌ H+ + NADH + Retinal in the cytosol. Retinol:NAD+ oxidoreductase (EC 1.1.1.1), encoded by CP017183_1_1152 or CP017183_1_2085 or CP017183_1_2221 or CP017183_1_2424 or CP017183_1_4234.
- NADH + Mevaldate → NAD + Mevalonic acid in the cytosol. (R)-Mevalonate:NAD+ oxidoreductase (EC 1.1.1.1), encoded by CP017183_1_1152 or CP017183_1_2085 or CP017183_1_2221 or CP017183_1_2424 or CP017183_1_4234.
- H+ + NADH + Propanal ⇌ NAD + Optal in the cytosol. Propane-1,3-diol:NAD+ 1-oxidoreductase (EC 1.1.1.1), encoded by CP017183_1_1152 or CP017183_1_2085 or CP017183_1_2221 or CP017183_1_2424 or CP017183_1_4234.
- NAD + 2-phenylethanol ⇌ H+ + NADH + alpha-Tolualdehyde in the cytosol. Phenylethylalcohol:NAD+ oxidoreductase (EC 1.1.1.1), encoded by CP017183_1_1152 or CP017183_1_2085 or CP017183_1_2221 or CP017183_1_2424 or CP017183_1_4234.
- NAD + Tyrosol ⇌ H+ + NADH + 4-Hydroxyphenylacetaldehyde in the cytosol. 4-Hydroxyphenylethanol:NAD+ oxidoreductase (EC 1.1.1.1), encoded by CP017183_1_1152 or CP017183_1_2085 or CP017183_1_2221 or CP017183_1_2424 or CP017183_1_4234.
- NAD + 5beta-Cholestane-3alpha,7alpha,26-triol ⇌ H+ + NADH + 3alpha,7alpha-Dihydroxy-5beta-cholestan-26-al in the cytosol. rxn03282 (EC 1.1.1.1), encoded by CP017183_1_1152 or CP017183_1_2085 or CP017183_1_2221 or CP017183_1_2424 or CP017183_1_4234.
- NAD + 3,4-Dihydroxyphenylethyleneglycol ⇌ H+ + NADH + 3,4-Dihydroxymandelaldehyde in the cytosol. 3,4-Dihydroxyphenylethyleneglycol:NAD+ oxidoreductase (EC 1.1.1.1), encoded by CP017183_1_1152 or CP017183_1_2085 or CP017183_1_2221 or CP017183_1_2424 or CP017183_1_4234.
- NAD + Isoamyl alcohol ⇌ H+ + NADH + 3-Methylbutanal in the cytosol. 3-Methylbutanol:NAD(P) oxidoreductase (EC 1.1.1.1), encoded by CP017183_1_1152 or CP017183_1_2085 or CP017183_1_2221 or CP017183_1_2424 or CP017183_1_4234.
- NAD + 1-Naphthalenemethanol ⇌ H+ + NADH + 1-Naphthaldehyde in the cytosol. 1-hydroxymethylnaphthalene:NAD+ oxidoreductase (EC 1.1.1.1), encoded by CP017183_1_1152 or CP017183_1_2085 or CP017183_1_2221 or CP017183_1_2424 or CP017183_1_4234.
- NAD + (2-Naphthyl)methanol ⇌ H+ + NADH + 2-Naphthaldehyde in the cytosol. (2-naphthyl)methanol:NAD+ oxidoreductase (EC 1.1.1.1), encoded by CP017183_1_1152 or CP017183_1_2085 or CP017183_1_2221 or CP017183_1_2424 or CP017183_1_4234.
- H+ + NADH + Chloral hydrate → H2O + NAD + Trichloroethanol in the cytosol. Trichloroethanol:NAD+ oxidoreductase (EC 1.1.1.1), encoded by CP017183_1_1152 or CP017183_1_2085 or CP017183_1_2221 or CP017183_1_2424 or CP017183_1_4234.
- H+ + NADH + Aldophosphamide ⇌ NAD + Alcophosphamide in the cytosol. alcophosphamide:NAD+ oxidoreductase (EC 1.1.1.1), encoded by CP017183_1_1152 or CP017183_1_2085 or CP017183_1_2221 or CP017183_1_2424 or CP017183_1_4234.
- NAD + 2-Phenyl-1,3-propanediol monocarbamate ⇌ H+ + NADH + 3-Carbamoyl-2-phenylpropionaldehyde in the cytosol. 2-phenyl-1,3-propanediol monocarbamate:NAD+ oxidoreductase (EC 1.1.1.1), encoded by CP017183_1_1152 or CP017183_1_2085 or CP017183_1_2221 or CP017183_1_2424 or CP017183_1_4234.
- NAD + 4-Hydroxy-5-phenyltetrahydro-1,3-oxazin-2-one ⇌ H+ + NADH + 5-Phenyl-1,3-oxazinane-2,4-dione in the cytosol. 4-hydroxy-5-phenyltetrahydro-1,3-oxazin-2-one:NAD+ oxidoreductase (EC 1.1.1.1), encoded by CP017183_1_1152 or CP017183_1_2085 or CP017183_1_2221 or CP017183_1_2424 or CP017183_1_4234.
- NAD + trans-3-Chloro-2-propene-1-ol ⇌ H+ + NADH + 3-Chloroallyl aldehyde in the cytosol. trans-3-Chloro-2-propene-1-ol:NAD+ oxidoreductase (EC 1.1.1.1), encoded by CP017183_1_1152 or CP017183_1_2085 or CP017183_1_2221 or CP017183_1_2424 or CP017183_1_4234.
- NAD + cis-3-Chloro-2-propene-1-ol ⇌ H+ + NADH + cis-3-Chloroallyl aldehyde in the cytosol. cis-3-Chloro-2-propene-1-ol:NAD+ oxidoreductase (EC 1.1.1.1), encoded by CP017183_1_1152 or CP017183_1_2085 or CP017183_1_2221 or CP017183_1_2424 or CP017183_1_4234.

Genes: CP017183_1_2424, CP017183_1_1152, CP017183_1_2085, CP017183_1_2221, CP017183_1_4234, CP017183_1_2157, CP017183_1_2160, CP017183_1_3032, CP017183_1_3636, CP017183_1_3647, CP017183_1_813